A KEGG organism pathway
Organism: Serratia plymuthica S13 (Prokaryotes > Bacteria > Enterobacteria > Serratia)
Genes are placed on KEGG's reference pathway by orthology. The organism may not use every step.

Reaction sequence 1:
Step 1: UDP-N-acetyl-alpha-D-glucosamine => UDP-3-O-(3-hydroxytetradecanoyl)-N-acetylglucosamine. (3R)-3-Hydroxytetradecanoyl-[acyl-carrier protein] + UDP-N-acetyl-alpha-D-glucosamine <=> Acyl-carrier protein + UDP-3-O-(3-hydroxytetradecanoyl)-N-acetylglucosamine (R04567, EC 2.3.1.129). Catalysed by UDP-N-acetylglucosamine acyltransferase: M621_11935, M621_20110.
Step 2: UDP-3-O-(3-hydroxytetradecanoyl)-N-acetylglucosamine => UDP-3-O-(3-hydroxytetradecanoyl)-D-glucosamine. UDP-3-O-(3-hydroxytetradecanoyl)-N-acetylglucosamine + H2O <=> UDP-3-O-(3-hydroxytetradecanoyl)-D-glucosamine + Acetate (R04587, EC 3.5.1.108). Catalysed by UDP-3-O-[3-hydroxymyristoyl] N-acetylglucosamine deacetylase: lpxC (M621_03325).
Step 3: UDP-3-O-(3-hydroxytetradecanoyl)-D-glucosamine => UDP-2,3-bis(3-hydroxytetradecanoyl)glucosamine. UDP-3-O-(3-hydroxytetradecanoyl)-D-glucosamine + (3R)-3-Hydroxytetradecanoyl-[acyl-carrier protein] <=> UDP-2,3-bis(3-hydroxytetradecanoyl)glucosamine + Acyl-carrier protein (R04550, EC 2.3.1.191). Catalysed by UDP-3-O-[3-hydroxymyristoyl] glucosamine N-acyltransferase: lpxD (M621_20120).
Step 4: UDP-2,3-bis(3-hydroxytetradecanoyl)glucosamine => Lipid X. UDP-2,3-bis(3-hydroxytetradecanoyl)glucosamine + H2O <=> UMP + Lipid X (R04549, EC 3.6.1.54). Catalysed by UDP-2,3-diacylglucosamine hydrolase: M621_05620.
Step 5: UDP-2,3-bis(3-hydroxytetradecanoyl)glucosamine + Lipid X => Lipid A disaccharide. UDP-2,3-bis(3-hydroxytetradecanoyl)glucosamine + Lipid X <=> UDP + Lipid A disaccharide (R04606, EC 2.4.1.182). Catalysed by lipid-A-disaccharide synthase: lpxB (M621_20105).
Step 6: Lipid A disaccharide => 2,3,2'3'-Tetrakis(3-hydroxytetradecanoyl)-D-glucosaminyl-1,6-beta-D-glucosamine 1,4'-bisphosphate. ATP + Lipid A disaccharide <=> ADP + 2,3,2'3'-Tetrakis(3-hydroxytetradecanoyl)-D-glucosaminyl-1,6-beta-D-glucosamine 1,4'-bisphosphate (R04657, EC 2.7.1.130). Catalysed by tetraacyldisaccharide 4'-kinase: lpxK (M621_08760).
Step 7: 2,3,2'3'-Tetrakis(3-hydroxytetradecanoyl)-D-glucosaminyl-1,6-beta-D-glucosamine 1,4'-bisphosphate => 3-Deoxy-D-manno-octulosonyl-lipid IV(A). 2,3,2'3'-Tetrakis(3-hydroxytetradecanoyl)-D-glucosaminyl-1,6-beta-D-glucosamine 1,4'-bisphosphate + CMP-3-deoxy-D-manno-octulosonate <=> 3-Deoxy-D-manno-octulosonyl-lipid IV(A) + CMP (R04658, EC 2.4.99.12). Catalysed by 3-deoxy-D-manno-octulosonic-acid transferase: M621_25185.
Step 8: 3-Deoxy-D-manno-octulosonyl-lipid IV(A) => KDO2-lipid IVA. 3-Deoxy-D-manno-octulosonyl-lipid IV(A) + CMP-3-deoxy-D-manno-octulosonate <=> KDO2-lipid IVA + CMP (R05074, EC 2.4.99.13). Catalysed by 3-deoxy-D-manno-octulosonic-acid transferase: M621_25185.
Step 9: KDO2-lipid IVA => Lauroyl-KDO2-lipid IV(A). Dodecanoyl-[acyl-carrier protein] + KDO2-lipid IVA <=> Lauroyl-KDO2-lipid IV(A) + Acyl-carrier protein (R05146, EC 2.3.1.241). Catalysed by Kdo2-lipid IVA lauroyltransferase/acyltransferase: M621_09475.
Step 10: Lauroyl-KDO2-lipid IV(A) => KDO2-lipid A. Tetradecanoyl-[acp] + Lauroyl-KDO2-lipid IV(A) <=> KDO2-lipid A + Acyl-carrier protein (R05075, EC 2.3.1.243). Catalysed by lauroyl-Kdo2-lipid IVA myristoyltransferase: M621_14255.

Further reactions:
  1-Dephospho-KDO2-lipid A => 1-PEtN-KDO2-lipid A. Phosphatidylethanolamine + 1-Dephospho-KDO2-lipid A <=> Diacylglycerol + 1-PEtN-KDO2-lipid A (R12202, EC 2.7.8.43). Catalysed by lipid A ethanolaminephosphotransferase: M621_11125.
  Undecaprenyl phosphate alpha-L-Ara4N + 2,3,2'3'-Tetrakis(3-hydroxytetradecanoyl)-D-glucosaminyl-1,6-beta-D-glucosamine 1,4'-bisphosphate => Lipid IIA. Undecaprenyl phosphate alpha-L-Ara4N + 2,3,2'3'-Tetrakis(3-hydroxytetradecanoyl)-D-glucosaminyl-1,6-beta-D-glucosamine 1,4'-bisphosphate <=> Lipid IIA + di-trans,poly-cis-Undecaprenyl phosphate (R09773, EC 2.4.2.43). Catalysed by 4-amino-4-deoxy-L-arabinose transferase: M621_10865.
  Lipid IIA => Lipid IIB. Palmitoylphosphatidylcholine + Lipid IIA <=> 2-Acyl-sn-glycero-3-phosphocholine + Lipid IIB (R12206, EC 2.3.1.251). Catalysed by lipid IVA palmitoyltransferase: M621_04655.
  2,3,2'3'-Tetrakis(3-hydroxytetradecanoyl)-D-glucosaminyl-1,6-beta-D-glucosamine 1,4'-bisphosphate => Lipid IVB. Palmitoylphosphatidylcholine + 2,3,2'3'-Tetrakis(3-hydroxytetradecanoyl)-D-glucosaminyl-1,6-beta-D-glucosamine 1,4'-bisphosphate <=> 2-Acyl-sn-glycero-3-phosphocholine + Lipid IVB (R12187, EC 2.3.1.251). Catalysed by lipid IVA palmitoyltransferase: M621_04655.
  Undecaprenyl phosphate alpha-L-Ara4N + Lipid IVB => Lipid IIB. Undecaprenyl phosphate alpha-L-Ara4N + Lipid IVB <=> Lipid IIB + di-trans,poly-cis-Undecaprenyl phosphate (R12207, EC 2.4.2.43). Catalysed by 4-amino-4-deoxy-L-arabinose transferase: M621_10865.
  Deacyl-lipid IVA => Deacyl-lipid IVB. Palmitoylphosphatidylcholine + Deacyl-lipid IVA <=> 2-Acyl-sn-glycero-3-phosphocholine + Deacyl-lipid IVB (R12200, EC 2.3.1.251). Catalysed by lipid IVA palmitoyltransferase: M621_04655.
  KDO2-lipid IVA => (9Z)-Hexadec-9-enoyl-KDO2-lipid IV(A). Hexadecenoyl-[acyl-carrier protein] + KDO2-lipid IVA <=> (9Z)-Hexadec-9-enoyl-KDO2-lipid IV(A) + Acyl-carrier protein (R10906, EC 2.3.1.242). Catalysed by KDO2-lipid IV(A) palmitoleoyltransferase: M621_23130.
  (9Z)-Hexadec-9-enoyl-KDO2-lipid IV(A) => Palmitoleoyl-myristoyl-KDO2-lipid A. Tetradecanoyl-[acp] + (9Z)-Hexadec-9-enoyl-KDO2-lipid IV(A) <=> Palmitoleoyl-myristoyl-KDO2-lipid A + Acyl-carrier protein (R12197, EC 2.3.1.243). Catalysed by lauroyl-Kdo2-lipid IVA myristoyltransferase: M621_14255.
  Undecaprenyl phosphate alpha-L-Ara4N + KDO2-lipid A => alpha-Kdo-(2->4)-alpha-Kdo-(2->6)-[4-P-L-Ara4N]-lipid A. KDO2-lipid A + Undecaprenyl phosphate alpha-L-Ara4N <=> alpha-Kdo-(2->4)-alpha-Kdo-(2->6)-[4-P-L-Ara4N]-lipid A + di-trans,poly-cis-Undecaprenyl phosphate (R09781, EC 2.4.2.43). Catalysed by 4-amino-4-deoxy-L-arabinose transferase: M621_10865.
  KDO2-lipid A => KDO2-lipid A 1-diphosphate. di-trans,poly-cis-Undecaprenyl diphosphate + KDO2-lipid A <=> di-trans,poly-cis-Undecaprenyl phosphate + KDO2-lipid A 1-diphosphate (R11186, EC 2.7.4.29). Catalysed by Kdo2-lipid A phosphotransferase: M621_17190.
  KDO2-lipid A => PEtN-KDO2-lipid A. Phosphatidylethanolamine + KDO2-lipid A <=> 1,2-Diacyl-sn-glycerol + PEtN-KDO2-lipid A (R11204, EC 2.7.8.42). Catalysed by KDO II ethanolaminephosphotransferase: M621_00445, M621_09315.
  KDO2-lipid A => KDO2-lipid A 1-(2-aminoethyl diphosphate). Phosphatidylethanolamine + KDO2-lipid A <=> Diacylglycerol + KDO2-lipid A 1-(2-aminoethyl diphosphate) (R11555, EC 2.7.8.43). Catalysed by lipid A ethanolaminephosphotransferase: M621_11125.
  KDO2-lipid A 1-(2-aminoethyl diphosphate) => KDO2-lipid A 1,4'-bis(2-aminoethyl diphosphate). Phosphatidylethanolamine + KDO2-lipid A 1-(2-aminoethyl diphosphate) <=> Diacylglycerol + KDO2-lipid A 1,4'-bis(2-aminoethyl diphosphate) (R11557, EC 2.7.8.43). Catalysed by lipid A ethanolaminephosphotransferase: M621_11125.
  KDO2-lipid A => (S)-2-Hydroxymyristate-modified lipid A. KDO2-lipid A + 2-Oxoglutarate + Oxygen <=> (S)-2-Hydroxymyristate-modified lipid A + Succinate + CO2 (R12210, EC 1.14.11.-). Catalysed by beta-hydroxylase: M621_14960.
  KDO2-lipid A => C16-KDO2-lipid A. Palmitoylphosphatidylcholine + KDO2-lipid A <=> 2-Acyl-sn-glycero-3-phosphocholine + C16-KDO2-lipid A (R12211, EC 2.3.1.251). Catalysed by lipid IVA palmitoyltransferase: M621_04655.
  Octadecanoyl-[acyl-carrier protein] + H. pylori KDO2-lipid IVA <=> Stearoyl-KDO2-lipid IVA + Acyl-carrier protein (R12193, EC 2.3.1.-). Catalysed by Kdo2-lipid IVA lauroyltransferase/acyltransferase: M621_09475.
  3-Deoxy-D-manno-octulosonyl-lipid IV(A) + CMP-3-deoxy-D-manno-octulosonate <=> Di[3-deoxy-D-manno-octulosonyl]-lipid IV(A) + CMP (R06285, EC 2.4.99.13). Catalysed by 3-deoxy-D-manno-octulosonic-acid transferase: M621_25185.

Other genes on the map:
  M621_25135: ADP-heptose:LPS heptosyl transferase [K02841; EC 2.4.99.23]
  M621_25130: ADP-heptose:LPS heptosyl transferase [K02843; EC 2.4.99.24]
  M621_25165: RfaQ [K02849; EC 2.4.99.25]
  M621_14445: glycosyl transferase [K19354; EC 2.4.1.-]
  M621_25170: glycosyl transferase family 1 [K02844; EC 2.4.1.-]

This pathway is Lipopolysaccharide biosynthesis - Serratia plymuthica S13.
KEGG pathway sry00540
Class: Metabolism > Glycan biosynthesis and metabolism

Modules complete in this genome:
  KDO2-lipid A biosynthesis, Raetz pathway, LpxL-LpxM type (M00060)
